638302.3 (emmamglass/ProbioticsAndWomensHealth): Pentose and glucuronate interconversions
Organism: Centipeda flueggei ATCC 43531
9 reactions and 11 genes.
The model file names no subsystems; reactions are grouped by the subsystem or pathway that their identifiers have in BiGG, VMH, KEGG or MetaCyc, so a group may be only a fragment of its pathway.
Identifiers like bpro:PMF13cell1_00599 are KEGG genes, often of other species, which seem to stand in for this genome's matching genes.

1. 2,3-cis-polyol(DPN) dehydrogenase (C3-5) (rxn37675_c), EC 1.1.1.9
   Xylitol + NAD <-> D-Lyxulose + NADH + H+  (cytosol)
   Genes: bpro:PMF13cell1_00599 or selo:AXE86_02700 or selo:AXE86_02705

2. Xylulokinase (rxn32122_c), EC 2.7.1.17
   ATP + D-Lyxulose <-> ADP + H+ + D-Xylulose5-phosphate  (cytosol)
   Genes: pol:Bpro_1285

3. L-ribulose-5-phosphate 4-epimerase (rxn04082_c), EC 5.1.3.4
   L-ribulose-5-phosphate <-> D-Xylulose5-phosphate  (cytosol)
   Genes: selo:AXE86_06295 or sele:ADJ74_01295

4. GALU (rxn38117_c), EC 2.7.7.9
   UTP + Glucose-1-phosphate <-> UDP-glucose + PPi  (cytosol)
   Genes: sele:ADJ74_09355

5. Atp:L-Xylulose 1-Phosphotransferase (rxn01390_c), EC 2.7.1.5
   L-Lyxulose + ATP <-> L-Xylulose 1-phosphate + ADP + H+  (cytosol)
   Genes: sele:ADJ74_03800

6. L-Xylulose 1-Phosphate Glycolaldehyde-Lyase (Glycerone-Phosphate-Forming) (rxn01308_c), EC 4.1.2.19
   L-Xylulose 1-phosphate <-> Glycolaldehyde + Glycerone-phosphate  (cytosol)
   Genes: sele:ADJ74_03795

7. ATP:3-dehydro-L-gulonate 6-phosphotransferase (rxn04930_c), EC 2.7.1.53
   3-Dehydro-L-gulonate + ATP <-> ADP + H+ + 3-keto-L-gulonate-6-phosphate  (cytosol)
   Genes: selo:AXE86_09060

8. ATP:L-xylulose 5-phosphotransferase (rxn01389_c), EC 2.7.1.53
   L-Lyxulose + ATP <-> L-Xylulose 5-phosphate + ADP + H+  (cytosol)
   Genes: selo:AXE86_09060

9. L-Arabinose aldose-ketose-isomerase (rxn15245_c), EC 5.3.1.4
   alpha-L-Arabinose <-> L-Ribulose  (cytosol)
   Genes: sele:ADJ74_03780